Ascorbate and aldarate metabolism in an organism or community that the file does not name
Subsystem of p_simiae_model_glucose_min (gestrellaa/p_simiae_modeling), a genome-scale metabolic model of an organism or community that the file does not name. It holds 6 reactions and 6 genes.
The model file names no subsystems; reactions are grouped by the subsystem or pathway that their identifiers have in BiGG, VMH, KEGG or MetaCyc, so a group may be only a fragment of its pathway.

1. L-Arabinono-1,4-lactone lactonohydrolase (rxn01830_c0), EC 3.1.1.15
   H2O + L-Arabinono-1,4-lactone -> H+ + L-Arabinonate  (cytosol)
   Genes: gene-AC1VVY_RS11965
   Rhea 16218, 16220; KEGG R02526; MetaNetX MNXR107564

2. L-Arabinonate hydro-lyase (rxn01828_c0), EC 4.2.1.25
   L-Arabinonate -> H2O + 2-Dehydro-3-deoxy-L-pentonate  (cytosol)
   Genes: gene-AC1VVY_RS11945
   Rhea 20971; KEGG R02522; MetaNetX MNXR107563

3. galactarate hydro-lyase (5-dehydro-4-deoxy-D-glucarate-forming) (rxn03887_c0), EC 4.2.1.42
   D-Mucic acid -> H2O + 5-Dehydro-4-deoxy-D-glucarate  (cytosol)
   Genes: gene-AC1VVY_RS05115
   Rhea 16008, 16006; KEGG R05608; MetaNetX MNXR99955

4. 5-Dehydro-4-deoxy-D-glucarate hydro-lyase (decarboxylating) (rxn01634_c0), EC 4.2.1.41
   H+ + 5-Dehydro-4-deoxy-D-glucarate -> H2O + CO2 + 2,5-Dioxopentanoate  (cytosol)
   Genes: gene-AC1VVY_RS05100
   Rhea 24609, 24611; KEGG R02279; MetaNetX MNXR107425

5. D-glucarate hydro-lyase (rxn07845_c0), EC 4.2.1.40
   D-Glucarate -> H2O + 2-Dehydro-3-deoxy-D-glucarate  (cytosol)
   Genes: gene-AC1VVY_RS19845
   KEGG R08056; MetaNetX MNXR111637

6. D-Glucarate hydro-lyase (rxn01989_c0), EC 4.2.1.40
   D-Glucarate -> H2O + 5-Dehydro-4-deoxy-D-glucarate  (cytosol)
   Genes: gene-AC1VVY_RS19845 or gene-AC1VVY_RS12810
   Rhea 14574, 14576; KEGG R02752; MetaNetX MNXR100220

Genes: gene-AC1VVY_RS11965, gene-AC1VVY_RS05115, gene-AC1VVY_RS05100, gene-AC1VVY_RS11945, gene-AC1VVY_RS19845, gene-AC1VVY_RS12810